Cardiolipin Biosynthesis CL(10:0/12:0/i-13:0/18:2(9Z,11Z)) (SMP0176791)

Organism: Homo sapiens
Category: Metabolic

Summary:
Cardiolipin (CL) is an important component of the inner mitochondrial membrane where it constitutes about 20% of the total lipid composition. It is essential for the optimal function of numerous enzymes that are involved in mitochondrial energy metabolism (Wikipedia). Cardiolipin biosynthesis occurs mainly in the mitochondria, but there also exists an alternative synthesis route for CDP-diacylglycerol that takes place in the endoplasmic reticulum. This second route may supplement this pathway. All membrane-localized enzymes are coloured dark green in the image. First, dihydroxyacetone phosphate (or glycerone phosphate) from glycolysis is used by the cytosolic enzyme glycerol-3-phosphate dehydrogenase [NAD(+)] to synthesize sn-glycerol 3-phosphate. Second, the mitochondrial outer membrane enzyme glycerol-3-phosphate acyltransferase esterifies an acyl-group to the sn-1 position of sn-glycerol 3-phosphate to form 1-acyl-sn-glycerol 3-phosphate (lysophosphatidic acid or LPA). Third, the enzyme 1-acyl-sn-glycerol-3-phosphate acyltransferase converts LPA into phosphatidic acid (PA or 1,2-diacyl-sn-glycerol 3-phosphate) by esterifying an acyl-group to the sn-2 position of the glycerol backbone. PA is then transferred to the inner mitochondrial membrane to continue cardiolipin synthesis. Fourth, magnesium-dependent phosphatidate cytidylyltransferase catalyzes the conversion of PA into CDP-diacylglycerol. Fifth, CDP-diacylglycerol--glycerol-3-phosphate 3-phosphatidyltransferase synthesizes phosphatidylglycerophosphate (PGP). Sixth, phosphatidylglycerophosphatase and protein-tyrosine phosphatase dephosphorylates PGP to form phosphatidylglycerol (PG). Last, cardiolipin synthase catalyzes the synthesis of cardiolipin by transferring a phosphatidyl group from a second CDP-diacylglycerol to PG. It requires a divalent metal cation cofactor.

Reactions among these elements:
1. Dihydroxyacetone phosphate + NADH => Glycerol 3-phosphate + NAD; catalysed by Glycerol-3-phosphate dehydrogenase [NAD(+)], cytoplasmic (GPD1)
2. Decanoyl-CoA + Glycerol 3-phosphate => Coenzyme A + LysoPA(10:0/0:0); catalysed by Glycerol-3-phosphate acyltransferase (GPAM), glycerol-3-phosphate acyltransferase
3. LysoPA(10:0/0:0) + Lauroyl-CoA => Coenzyme A + PA(10:0/12:0); catalysed by 1-Acyl-sn-glycerol-3-phosphate acyltransferase epsilon

Proteins:
Glycerol-3-phosphate dehydrogenase [NAD(+)], cytoplasmic (GPD1, P21695); 1-Acyl-sn-glycerol-3-phosphate acyltransferase epsilon (AGPAT5, Q9NUQ2); Phosphatidate cytidylyltransferase 2 (CDS2, O95674); CDP-diacylglycerol--glycerol-3-phosphate 3-phosphatidyltransferase, mitochondrial (PGS1, Q32NB8); Phosphatidylglycerophosphatase and protein-tyrosine phosphatase 1 (PTPMT1, Q8WUK0); Cardiolipin synthase (CRLS1, Q9UJA2); Glycerol-3-phosphate acyltransferase

Genes in the diagram:
GPAM

Metabolites:
CDP-DG(10:0/12:0); CDP-DG(i-13:0/18:2(9Z,11Z)); Coenzyme A; Cytidine monophosphate; Cytidine triphosphate; Decanoyl-CoA; Dihydroxyacetone phosphate; Glycerol 3-phosphate; Hydrogen Ion; Lauroyl-CoA; LysoPA(10:0/0:0); NAD; NADH; PA(10:0/12:0); PG(16:0/16:0); PGP(10:0/12:0); Phosphate; Pyrophosphate; Water

References:
PMID 16678169, PMID 21173190, PMID 22409430, PMID 16460752, PMID 24549054, PMID 7772607, PMID 14702039, PMID 17974005